L-phenylalanine biosynthesis II in an organism or community that the file does not name
Subsystem of Mada85 (Talon-Jost/SynCom), a genome-scale metabolic model of an organism or community that the file does not name. It holds 3 reactions and 2 genes.

reaction | equation | compartment | EC | gene rule | PMID
rxn00490_c0: L-arogenate hydro-lyase (decarboxylating; L-phenylalanine-forming) | H+ + Pretyrosine → H2O + CO2 + L-Phenylalanine | cytosol | 4.2.1.51 | gnl_DSMZ_unitig_0_quiver_consensus_67987_67067 | -
rxn01256_c0: Chorismate pyruvatemutase | Chorismate → Prephenate | cytosol | 5.4.99.5 | gnl_DSMZ_unitig_0_quiver_consensus_67987_67070 | -
rxn01000_c0: prephenate hydro-lyase (decarboxylating; phenylpyruvate-forming) | H+ + Prephenate → H2O + CO2 + Phenylpyruvate | cytosol | 4.2.1.51 | gnl_DSMZ_unitig_0_quiver_consensus_67987_67067 | -